A KEGG organism pathway
Organism: Melissococcus plutonius DAT561 (Prokaryotes > Bacteria > Bacilli > Melissococcus)
The steps and any description are KEGG's general ones. This genome's genes are matched to them by orthology.

Interactions and regulation (reference wiring, genes placed by orthology)
Key: -> activation, -| inhibition, => induced expression, =| repressed expression, --- binding, -+- dissociation, ..> indirect effect, -/- lost interaction, ... state change.
MPD5_1293 [dltD] --- MPD5_1295 [dltB]
MPD5_1294 [dltC] --- D-Alanine

Genes
MPD5_1561: serine protease, do-like [K04771; EC 3.4.21.107]
MPD5_0896: peptidyl-prolyl cis-trans isomerase [K03767; EC 5.2.1.8]
MPD5_1296: D-alanine--poly(phosphoribitol) ligase subunit 1 [K03367; EC 6.1.1.13]
MPD5_1295: D-alanyl transfer protein DltB [K03739]
MPD5_1294: D-alanine--poly(phosphoribitol) ligase subunit 2 [K14188; EC 6.1.1.13]
MPD5_1293: poly(glycerophosphate chain) D-alanine transfer protein DltD [K03740]
MPD5_0800: hypothetical protein [K14205; EC 2.3.2.3]

Name of this pathway: Cationic antimicrobial peptide (CAMP) resistance - Melissococcus plutonius DAT561
KEGG pathway mpx01503
Class: Human Diseases > Drug resistance: antimicrobial
